L-glutamine degradation I in an organism or community that the file does not name
Subsystem of myb71 (jotech/gapseq), a genome-scale metabolic model of an organism or community that the file does not name. It holds 4 reactions and 2 genes.

- H2O + L-Glutamine => NH3 + L-Glutamate in the cytosol. L-Glutamine amidohydrolase (EC 3.5.1.38, 3.5.1.2), encoded by MYb71_1_2628.
- H2O + L-Asparagine => NH3 + L-Aspartate in the cytosol. L-Asparagine amidohydrolase (EC 3.5.1.38, 3.5.1.2), encoded by MYb71_1_2628.
- L-Aspartate => NH3 + Fumarate in the cytosol. L-Aspartate ammonia-lyase (EC 3.5.1.38, 3.5.1.2), encoded by MYb71_1_2628 or MYb71_2_1716.
- H2O + D-Glutamine => NH3 + D-Glutamate in the cytosol. D-Glutamine amidohydrolase (EC 3.5.1.38, 3.5.1.2), encoded by MYb71_1_2628.

Genes: MYb71_1_2628, MYb71_2_1716